Folate biosynthesis in Lactiplantibacillus plantarum 19L3
Subsystem of Lactobacillus plantarum 19L3 (Tjmoutinho/Lactobacillus), a genome-scale metabolic model of Lactiplantibacillus plantarum 19L3. It holds 10 reactions and 8 genes.
The model file names no subsystems; reactions are grouped by the subsystem or pathway that their identifiers have in BiGG, VMH, KEGG or MetaCyc, so a group may be only a fragment of its pathway.

1. 2-amino-4-hydroxy-6-(D-erythro-1,2,3-trihydroxypropyl)-7,8-dihydropteridine glycolaldehyde-lyase, EC 4.1.2.25
   Dihydroneopterin <-> Glycolaldehyde + 6-hydroxymethyl dihydropterin  (cytosol)
   Genes: 1399793_._4_._peg_._955

2. ATP:2-amino-4-hydroxy-6-hydroxymethyl-7,8-dihydropteridine 6'-pyrophosphotransferase, EC 2.7.6.3
   ATP + 6-hydroxymethyl dihydropterin <-> AMP + H+ + 2-Amino-4-hydroxy-6-hydroxymethyl-7-8-dihydropteridinediphosphate  (cytosol)
   Genes: 1399793_._4_._peg_._954

3. 2-amino-4-hydroxy-6-hydroxymethyl-7,8-dihydropteridine-diphosphate:4-aminobenzoate 2-amino-4-hydroxydihydropteridine-6-methenyltransferase, EC 2.5.1.15
   ABEE + 2-Amino-4-hydroxy-6-hydroxymethyl-7-8-dihydropteridinediphosphate -> PPi + H+ + Dihydropteroate  (cytosol)
   Genes: 1399793_._4_._peg_._950 or 1399793_._4_._peg_._2093

4. 2-amino-4-hydroxy-6-hydroxymethyl-7,8-dihydropteridine:4-aminobenzoate 2-amino-4-hydroxydihydropteridine-6-methenyltransferase, EC 2.5.1.15
   ABEE + 6-hydroxymethyl dihydropterin <-> H2O + Dihydropteroate  (cytosol)
   Genes: 1399793_._4_._peg_._950 or 1399793_._4_._peg_._2093

5. 7,8-dihydropteroate:L-glutamate ligase (ADP-forming), EC 6.3.2.12, 6.3.2.17
   ATP + L-Glutamate + Dihydropteroate -> ADP + Phosphate + H+ + Dihydrofolate  (cytosol)
   Genes: (1399793_._4_._peg_._1410 or 1399793_._4_._peg_._952) and (1399793_._4_._peg_._1410 or 1399793_._4_._peg_._952)

6. GTP 8,9-hydrolase, EC 3.5.4.16
   H2O + GTP -> Formamidopyrimidine nucleoside triphosphate  (cytosol)
   Genes: 1399793_._4_._peg_._953 or 1399793_._4_._peg_._2347

7. formamidopyrimidine nucleoside triphosphate amidohydrolase, EC 3.5.4.16
   H2O + Formamidopyrimidine nucleoside triphosphate <-> Formate + H+ + 2,5-Diaminopyrimidine nucleoside triphosphate  (cytosol)
   Genes: 1399793_._4_._peg_._953 or 1399793_._4_._peg_._2347

8. 2,5-Diaminopyrimidine nucleoside triphosphate mutase, EC 3.5.4.16
   2,5-Diaminopyrimidine nucleoside triphosphate <-> 2,5-Diamino-6-(5'-triphosphoryl-3',4'-trihydroxy-2'-oxopentyl)- amino-4-oxopyrimidine  (cytosol)
   Genes: 1399793_._4_._peg_._953 or 1399793_._4_._peg_._2347

9. 2-Amino-4-hydroxy-6-(erythro-1,2,3-trihydroxypropyl) dihydropteridine triphosphate hydrolase, EC 3.5.4.16
   2,5-Diamino-6-(5'-triphosphoryl-3',4'-trihydroxy-2'-oxopentyl)- amino-4-oxopyrimidine -> H2O + 7,8-Dihydroneopterin 3'-triphosphate  (cytosol)
   Genes: 1399793_._4_._peg_._953 or 1399793_._4_._peg_._2347

10. Tetrahydrofolate:L-glutamate gamma-ligase (ADP-forming), EC 6.3.2.17
   ATP + L-Glutamate + Tetrahydrofolate -> ADP + Phosphate + H+ + THF-L-glutamate  (cytosol)
   Genes: (1399793_._4_._peg_._1410 or 1399793_._4_._peg_._952) and (1399793_._4_._peg_._1410 or 1399793_._4_._peg_._952)